Cardiolipin Biosynthesis CL(i-14:0/i-15:0/i-13:0/a-17:0)[rac] (SMP0566061)

Organism: Bos taurus
Category: Metabolite Pathway / Metabolic
Propagated by homology from SMP0435072

Summary:
Cardiolipin (CL) is an important component of the inner mitochondrial membrane where it constitutes about 20% of the total lipid composition. It is essential for the optimal function of numerous enzymes that are involved in mitochondrial energy metabolism (Wikipedia). Cardiolipin biosynthesis occurs mainly in the mitochondria, but there also exists an alternative synthesis route for CDP-diacylglycerol that takes place in the endoplasmic reticulum. This second route may supplement this pathway. All membrane-localized enzymes are coloured dark green in the image. First, dihydroxyacetone phosphate (or glycerone phosphate) from glycolysis is used by the cytosolic enzyme glycerol-3-phosphate dehydrogenase [NAD(+)] to synthesize sn-glycerol 3-phosphate. Second, the mitochondrial outer membrane enzyme glycerol-3-phosphate acyltransferase esterifies an acyl-group to the sn-1 position of sn-glycerol 3-phosphate to form 1-acyl-sn-glycerol 3-phosphate (lysophosphatidic acid or LPA). Third, the enzyme 1-acyl-sn-glycerol-3-phosphate acyltransferase converts LPA into phosphatidic acid (PA or 1,2-diacyl-sn-glycerol 3-phosphate) by esterifying an acyl-group to the sn-2 position of the glycerol backbone. PA is then transferred to the inner mitochondrial membrane to continue cardiolipin synthesis. Fourth, magnesium-dependent phosphatidate cytidylyltransferase catalyzes the conversion of PA into CDP-diacylglycerol. Fifth, CDP-diacylglycerol--glycerol-3-phosphate 3-phosphatidyltransferase synthesizes phosphatidylglycerophosphate (PGP). Sixth, phosphatidylglycerophosphatase and protein-tyrosine phosphatase dephosphorylates PGP to form phosphatidylglycerol (PG). Last, cardiolipin synthase catalyzes the synthesis of cardiolipin by transferring a phosphatidyl group from a second CDP-diacylglycerol to PG. It requires a divalent metal cation cofactor.

Reactions among these elements:
1. Dihydroxyacetone phosphate + NADH => Glycerol 3-phosphate + NAD; catalyst: Glycerol-3-phosphate dehydrogenase [NAD(+)], cytoplasmic (GPD1)
2. Isotetradecanoyl-CoA + Glycerol 3-phosphate => Coenzyme A + LysoPA(i-14:0/0:0); catalyst: Glycerol-3-phosphate acyltransferase
3. LysoPA(i-14:0/0:0) + Isopentadecanoyl-CoA => PA(i-14:0/i-15:0) + Coenzyme A; catalyst: 1-Acyl-sn-glycerol-3-phosphate acyltransferase epsilon
4. Cytidine triphosphate + PA(i-14:0/i-15:0) => Pyrophosphate + CDP-DG(i-14:0/i-15:0); catalyst: Phosphatidate cytidylyltransferase 2
5. CDP-DG(i-14:0/i-15:0) + Glycerol 3-phosphate => PGP(i-14:0/i-15:0) + Cytidine monophosphate; catalyst: CDP-diacylglycerol--glycerol-3-phosphate 3-phosphatidyltransferase, mitochondrial

Proteins:
Glycerol-3-phosphate dehydrogenase [NAD(+)], cytoplasmic (GPD1, Q5EA88); Glycerol-3-phosphate dehydrogenase [NAD(+)], cytoplasmic (GPD1, Q2HJE6); Phosphatidate cytidylyltransferase 2 (CDS2, A0JNC1); CDP-diacylglycerol--glycerol-3-phosphate 3-phosphatidyltransferase, mitochondrial (PGS1, Q2KJ28); Glycerol-3-phosphate acyltransferase; 1-Acyl-sn-glycerol-3-phosphate acyltransferase epsilon; Phosphatidylglycerophosphatase and protein-tyrosine phosphatase 1; Cardiolipin synthase

Genes in the diagram:
GPAM, AGPAT4, PTPMT1, CRLS1

Metabolites:
CDP-DG(i-13:0/a-17:0); CDP-DG(i-14:0/i-15:0); Coenzyme A; Cytidine monophosphate; Cytidine triphosphate; Dihydroxyacetone phosphate; Glycerol 3-phosphate; Hydrogen Ion; Isopentadecanoyl-CoA; Isotetradecanoyl-CoA; LysoPA(i-14:0/0:0); NAD; NADH; PA(i-14:0/i-15:0); PG(16:0/16:0); PGP(i-14:0/i-15:0); Phosphate; Pyrophosphate; Water

References:
PMID 16305752, PMID 16276094, PMID 19393038